One subsystem of model_modified (SysBioChalmers/EnzymeConstrained_humanModels), a genome-scale metabolic model of Homo sapiens: 8 reactions and 18 genes.

1. HMR_5258
   albumin + 304 ATP + 304 H2O => 304 ADP + 63 alanine + 27 arginine + 17 asparagine + 36 aspartate + 35 cysteine + 62 glutamate + 20 glutamine + 13 glycine + 16 histidine + 9 isoleucine + 64 leucine + 60 lysine + 7 methionine + 35 phenylalanine + 304 Pi + 24 proline + 28 serine + 29 threonine + 2 tryptophan + 19 tyrosine + 43 valine  (cytosol)
   Genes: ALB

2. HMR_5261
   antichymotrypsin + 211 ATP + 211 H2O => 211 ADP + 34 alanine + 16 arginine + 19 asparagine + 25 aspartate + 3 cysteine + 29 glutamate + 17 glutamine + 16 glycine + 9 histidine + 20 isoleucine + 59 leucine + 26 lysine + 14 methionine + 25 phenylalanine + 211 Pi + 16 proline + 30 serine + 29 threonine + 3 tryptophan + 9 tyrosine + 24 valine  (lysosome)
   Genes: CTSA or LGMN or CTSZ or CTSH or CTSC or CTSD or NAPSA or CTSL or CTSV or CTSK or CTSS or CTSB or TPP1 or CTSW or CTSO

3. HMR_5263
   antitrypsin + 209 ATP + 209 H2O => 209 ADP + 26 alanine + 7 arginine + 19 asparagine + 24 aspartate + 3 cysteine + 32 glutamate + 18 glutamine + 24 glycine + 13 histidine + 20 isoleucine + 51 leucine + 34 lysine + 10 methionine + 27 phenylalanine + 209 Pi + 19 proline + 25 serine + 30 threonine + 3 tryptophan + 6 tyrosine + 27 valine  (lysosome)
   Genes: CTSA or LGMN or CTSZ or CTSH or CTSC or CTSD or NAPSA or CTSL or CTSV or CTSK or CTSS or CTSB or TPP1 or CTSW or CTSO

4. HMR_5267
   43 ATP + 43 H2O + mitoApo-[ACP] => 43 ADP + 3 alanine + arginine + asparagine + 13 aspartate + cysteine + 9 glutamate + 3 glutamine + 3 glycine + histidine + 8 isoleucine + 10 leucine + 7 lysine + 5 methionine + 3 phenylalanine + 43 Pi + 5 proline + 3 serine + threonine + 4 tyrosine + 6 valine  (mitochondria)

5. HMR_5274
   203 ATP + 203 H2O + haptoglobin => 203 ADP + 30 alanine + 9 arginine + 21 asparagine + 25 aspartate + 12 cysteine + 25 glutamate + 17 glutamine + 31 glycine + 13 histidine + 18 isoleucine + 31 leucine + 35 lysine + 5 methionine + 8 phenylalanine + 203 Pi + 21 proline + 18 serine + 22 threonine + 8 tryptophan + 21 tyrosine + 36 valine  (lysosome)
   Genes: CTSA or LGMN or CTSZ or CTSH or CTSC or CTSD or NAPSA or CTSL or CTSV or CTSK or CTSS or CTSB or TPP1 or CTSW or CTSO

6. HMR_5282
   apoE + 158 ATP + 158 H2O => 158 ADP + 39 alanine + 34 arginine + asparagine + 11 aspartate + 2 cysteine + 40 glutamate + 32 glutamine + 18 glycine + 2 histidine + 2 isoleucine + 41 leucine + 13 lysine + 8 methionine + 4 phenylalanine + 158 Pi + 8 proline + 14 serine + 12 threonine + 8 tryptophan + 4 tyrosine + 24 valine  (lysosome)
   Genes: CTSA or LGMN or CTSZ or CTSH or CTSC or CTSD or NAPSA or CTSL or CTSV or CTSK or CTSS or CTSB or TPP1 or CTSW or CTSO

7. HMR_5284
   apoA1 + 133 ATP + 133 H2O => 133 ADP + 23 alanine + 17 arginine + 5 asparagine + 16 aspartate + 30 glutamate + 19 glutamine + 11 glycine + 6 histidine + 41 leucine + 22 lysine + 4 methionine + 8 phenylalanine + 133 Pi + 10 proline + 16 serine + 12 threonine + 5 tryptophan + 7 tyrosine + 15 valine  (lysosome)
   Genes: CTSA or LGMN or CTSZ or CTSH or CTSC or CTSD or NAPSA or CTSL or CTSV or CTSK or CTSS or CTSB or TPP1 or CTSW or CTSO

8. HMR_5288, EC 4.2.1.134
   175 ATP + glycogenin + 175 H2O => 175 ADP + 22 alanine + 12 arginine + 12 asparagine + 26 aspartate + 6 cysteine + 15 glutamate + 14 glutamine + 18 glycine + 9 histidine + 12 isoleucine + 39 leucine + 18 lysine + 8 methionine + 20 phenylalanine + 175 Pi + 15 proline + 31 serine + 25 threonine + 7 tryptophan + 13 tyrosine + 28 valine  (cytosol)
   Genes: HACD1 or HACD2
   Evidence: PMID 10395894, 10721716, 15489334, 8602861, 8661012

Subsystem: Protein degradation